Fatty acid biosynthesis in Lactiplantibacillus plantarum
Subsystem of Lactobacillus plantarum strain DietG20.2.2_EE (Tjmoutinho/Lactobacillus), a genome-scale metabolic model of Lactiplantibacillus plantarum. It holds 18 reactions and 5 genes.
The model file names no subsystems; reactions are grouped by the subsystem or pathway that their identifiers have in BiGG, VMH, KEGG or MetaCyc, so a group may be only a fragment of its pathway.

- NADH + 2 H+ + (2E)-Dodecenoyl-[acp] → NAD + Dodecanoyl-ACP in the cytosol. Dodecanoyl-[acyl-carrier protein]:malonyl-CoA C-acyltransferase(decarboxylating, oxoacyl- and enoyl-reducing) (EC 1.3.1.9, 2.3.1.86), encoded by 1590_._615_._peg_._359.
- Dodecanoyl-ACP + Malonyl-acyl-carrierprotein- → CO2 + 3-oxotetradecanoyl-acp + ACP in the cytosol. dodecanoyl-[acyl-carrier-protein]:malonyl-[acyl-carrier-protein] C-acyltransferase (decarboxylating) (EC 2.3.1.179, 2.3.1.180, 2.3.1.41), encoded by (1590_._615_._peg_._2857 or 1590_._615_._peg_._369) and 1590_._615_._peg_._365.
- CoA + H+ + hexadecanoyl-acp ⇌ Palmitoyl-CoA + ACP in the cytosol. [Acyl-carrier-protein] acetyltransferase, encoded by 1590_._615_._peg_._367.
- H+ + Malonyl-CoA + ACP ⇌ CoA + Malonyl-acyl-carrierprotein- in the cytosol. Malonyl-CoA:[acyl-carrier-protein] S-malonyltransferase (EC 2.3.1.39, 2.3.1.85, 2.3.1.86), encoded by 1590_._615_._peg_._367.
- Butyryl-ACP + Malonyl-acyl-carrierprotein- → CO2 + 3-Oxohexanoyl-[acp] + ACP in the cytosol. butyryl-[acyl-carrier protein]:malonyl-[acyl-carrier-protein] C-acyltransferase (decarboxylating) (EC 2.3.1.179, 2.3.1.180, 2.3.1.41), encoded by (1590_._615_._peg_._2857 or 1590_._615_._peg_._369) and 1590_._615_._peg_._365.
- Acetyl-CoA + ACP ⇌ CoA + Acetyl-ACP in the cytosol. acetyl-CoA:[acyl-carrier-protein] S-acetyltransferase (EC 2.3.1.179, 2.3.1.180, 2.3.1.38), encoded by (1590_._615_._peg_._2857 or 1590_._615_._peg_._369) and 1590_._615_._peg_._365.
- Malonyl-acyl-carrierprotein- + Acetyl-ACP → CO2 + Acetoacetyl-ACP + ACP in the cytosol. Acyl-[acyl-carrier-protein]:malonyl-[acyl-carrier-protein] C-acyltransferase (decarboxylating) (EC 2.3.1.179, 2.3.1.180, 2.3.1.41), encoded by (1590_._615_._peg_._2857 or 1590_._615_._peg_._369) and 1590_._615_._peg_._365.
- H+ + Hexanoyl-ACP + Malonyl-acyl-carrierprotein- → CO2 + 3-oxooctanoyl-acp + ACP in the cytosol. hexanoyl-[acyl-carrier protein]:malonyl-[acyl-carrier-protein] C-acyltransferase (decarboxylating) (EC 2.3.1.179, 2.3.1.180, 2.3.1.41), encoded by (1590_._615_._peg_._2857 or 1590_._615_._peg_._369) and 1590_._615_._peg_._365.
- Decanoyl-ACP + Malonyl-acyl-carrierprotein- → CO2 + 3-oxododecanoyl-acp + ACP in the cytosol. Decanoyl-[acyl-carrier protein]:malonyl-[acyl-carrier-protein] C-acyltransferase (decarboxylating) (EC 2.3.1.179, 2.3.1.180, 2.3.1.41), encoded by (1590_._615_._peg_._2857 or 1590_._615_._peg_._369) and 1590_._615_._peg_._365.
- Myristoyl-ACP + Malonyl-acyl-carrierprotein- → CO2 + 3-oxohexadecanoyl-acp + ACP in the cytosol. Tetradecanoyl-[acyl-carrier protein]:malonyl-[acyl-carrier-protein] C-acyltransferase (decarboxylating) (EC 2.3.1.179, 2.3.1.180, 2.3.1.41), encoded by (1590_._615_._peg_._2857 or 1590_._615_._peg_._369) and 1590_._615_._peg_._365.
- Octanoyl-ACP + Malonyl-acyl-carrierprotein- → CO2 + 3-oxodecanoyl-acp + ACP in the cytosol. Octanoyl-[acyl-carrier protein]:malonyl-[acyl-carrier-protein] C-acyltransferase (decarboxylating) (EC 2.3.1.179, 2.3.1.180, 2.3.1.41), encoded by (1590_._615_._peg_._2857 or 1590_._615_._peg_._369) and 1590_._615_._peg_._365.
- NADH + 2 H+ + (2E)-Decenoyl-[acp] → NAD + Decanoyl-ACP in the cytosol. Decanoyl-[acyl-carrier protein]:malonyl-CoA C-acyltransferase(decarboxylating, oxoacyl- and enoyl-reducing) (EC 1.3.1.9, 2.3.1.86), encoded by 1590_._615_._peg_._359.
- NADH + 2 H+ + But-2-enoyl-[acyl-carrier protein] → NAD + Butyryl-ACP in the cytosol. Butyryl-[acyl-carrier protein]:malonyl-CoA C-acyltransferase(decarboxylating, oxoacyl- and enoyl-reducing) (EC 1.3.1.9, 2.3.1.86), encoded by 1590_._615_._peg_._359.
- NADH + H+ + (2E)-Octadecenoyl-[acp] ⇌ NAD + Stearoyl-[acyl-carrier protein] in the cytosol. rxn07579 (EC 1.3.1.-, 1.3.1.9), encoded by 1590_._615_._peg_._359.
- NADH + H+ + (2E)-Octenoyl-[acp] → NAD + Octanoyl-ACP in the cytosol. Octanoyl-[acyl-carrier protein]:malonyl-CoA C-acyltransferase(decarboxylating, oxoacyl- and enoyl-reducing) (EC 1.3.1.9, 2.3.1.86), encoded by 1590_._615_._peg_._359.
- NADH + H+ + (2E)-Hexadecenoyl-[acp] → NAD + hexadecanoyl-acp in the cytosol. Hexadecanoyl-[acyl-carrier protein]:malonyl-CoA C-acyltransferase(decarboxylating, oxoacyl- and enoyl-reducing) (EC 1.3.1.9, 2.3.1.86), encoded by 1590_._615_._peg_._359.
- NADH + 2 H+ + (2E)-Tetradecenoyl-[acp] → NAD + Myristoyl-ACP in the cytosol. Tetradecanoyl-[acyl-carrier protein]:malonyl-CoA C-acyltransferase(decarboxylating, oxoacyl- and enoyl-reducing) (EC 1.3.1.9, 2.3.1.86), encoded by 1590_._615_._peg_._359.
- NADH + H+ + (2E)-Hexenoyl-[acp] → NAD + Hexanoyl-ACP in the cytosol. Hexanoyl-[acyl-carrier protein]:malonyl-CoA C-acyltransferase(decarboxylating, oxoacyl- and enoyl-reducing) (EC 1.3.1.9, 2.3.1.86), encoded by 1590_._615_._peg_._359.

Genes: 1590_._615_._peg_._2857, 1590_._615_._peg_._369, 1590_._615_._peg_._365, 1590_._615_._peg_._359, 1590_._615_._peg_._367